Lactobacillus plantarum strain PC520 (Tjmoutinho/Lactobacillus): Anthocyanin biosynthesis
Organism: Lactiplantibacillus plantarum
6 reactions and 1 gene.
The model file names no subsystems; reactions are grouped by the subsystem or pathway that their identifiers have in BiGG, VMH, KEGG or MetaCyc, so a group may be only a fragment of its pathway.

reaction | equation | compartment | EC | gene rule | PMID
rxn07670_c: hydroxycinnamoyl-CoA:anthocyanidin 3,5-diglucoside 5-O-glucoside-6'''-O-hydroxycinnamoyltransferase | 4-Coumaroyl-CoA + Pelargonin <-> CoA + Pelargonidin 3-O-beta-D-glucoside 5-O-(6-coumaroyl-beta-D-glucoside) | cytosol | 2.3.1.153 | 1590_._601_._peg_._767 | -
rxn07721_c: hydroxycinnamoyl-CoA:anthocyanidin 3,5-diglucoside 5-O-glucoside-6'''-O-hydroxycinnamoyltransferase | Caffeoyl-CoA + Cyanin <-> CoA + Cyanidin 3-glucoside 5-caffeoylglucoside | cytosol | 2.3.1.153 | 1590_._601_._peg_._767 | -
rxn07734_c: hydroxycinnamoyl-CoA:anthocyanidin 3,5-diglucoside 5-O-glucoside-6'''-O-hydroxycinnamoyltransferase | Caffeoyl-CoA + Delphin <-> CoA + Delphinidin 3-glucoside 5-caffoyl-glucoside | cytosol | 2.3.1.153 | 1590_._601_._peg_._767 | -
rxn07673_c: hydroxycinnamoyl-CoA:anthocyanidin 3,5-diglucoside 5-O-glucoside-6'''-O-hydroxycinnamoyltransferase | 4-Coumaroyl-CoA + Delphin <-> CoA + Delphinidin 3-O-beta-D-glucoside 5-O-(6-coumaroyl-beta-D-glucoside) | cytosol | 2.3.1.153 | 1590_._601_._peg_._767 | -
rxn07720_c: hydroxycinnamoyl-CoA:anthocyanidin 3,5-diglucoside 5-O-glucoside-6'''-O-hydroxycinnamoyltransferase | Caffeoyl-CoA + Pelargonin <-> CoA + Pelargonidin 3-glucoside 5-caffeoylglucoside | cytosol | 2.3.1.153 | 1590_._601_._peg_._767 | -
rxn07672_c: hydroxycinnamoyl-CoA:anthocyanidin 3,5-diglucoside 5-O-glucoside-6'''-O-hydroxycinnamoyltransferase | 4-Coumaroyl-CoA + Cyanin <-> CoA + Cyanidin 3-O-beta-D-glucoside 5-O-(6-coumaroyl-beta-D-glucoside) | cytosol | 2.3.1.153 | 1590_._601_._peg_._767 | -